One subsystem of EMBL GEMs Brevibacterium senegalense, a genome-scale metabolic model of Brevibacterium senegalense: 4 reactions and 1 gene.
The model file names no subsystems; reactions are grouped by the subsystem or pathway that their identifiers have in BiGG, VMH, KEGG or MetaCyc, so a group may be only a fragment of its pathway.

1. DCPDPS
   Farnesyl diphosphate + 7 Isopentenyl diphosphate => 7 Diphosphate + (E,E,E,E,E,E,E,Z,Z) Decaprenyl diphosphate  (cytosol)

2. UDPDPS2
   Isopentenyl diphosphate + (E,E,E,E,E,E,E,Z,Z) Decaprenyl diphosphate => Diphosphate + Undecaprenyl diphosphate  (cytosol)
   Genes: WP_019159724.1

3. Decaprenyl synthase, EC 2.5.1.91
   Farnesyl diphosphate + 7 Isopentenyl diphosphate => 7 Diphosphate + All trans Decaprenyl diphosphate  (cytosol)

4. Undecaprenyl-diphosphate synthase
   Isopentenyl diphosphate + All trans Decaprenyl diphosphate => Diphosphate + Undecaprenyl diphosphate  (cytosol)
   Genes: WP_019159724.1

Subsystem: Polyprenyl Metabolism